Biosynthesis of various plant secondary metabolites - Planococcus sp. PAMC 21323
KEGG pathway pln00999
Organism: Planococcus sp. PAMC 21323 (Prokaryotes > Bacteria > Bacilli > Planococcus)
The steps and any description are KEGG's general ones. This genome's genes are matched to them by orthology.
Class: Metabolism > Biosynthesis of other secondary metabolites

[Reactions]
* L-Methionine => S-Adenosyl-L-methionine. Orthophosphate + Diphosphate + S-Adenosyl-L-methionine <=> ATP + L-Methionine + H2O (R00177, EC 2.5.1.6). Catalysed by S-adenosylmethionine synthetase: Plano_1002.
* 3-Dehydroshikimate => 3,5-Dehydroshikimate. 3-Dehydroshikimate + NADP+ <=> 3,5-Dehydroshikimate + NADPH + H+ (R12885, EC 1.1.1.25). Catalysed by shikimate dehydrogenase: Plano_1251.
